MetaCyc:detoxification of reactive carbonyls in chloroplasts in an organism or community that the file does not name
Subsystem of Model Exported from COBRA Toolbox (emilpaulitz/PCM), a genome-scale metabolic model of an organism or community that the file does not name. It holds 4 reactions and 4 genes.

- NADPH + H+, proton + Methylglyoxal => NADP+ + Hydroxyacetone in the chloroplast. aldose reductase (methylglyoxal), encoded by ATShahdara_1G37920. Imported from aragem model, gpr from Uniprot
- NADPH + H+, proton + Methylglyoxal => NADP+ + Hydroxyacetone in the chloroplast. aldose reductase (methylglyoxal), encoded by ATShahdara_3G54120. Imported from aragem model, gpr from Uniprot
- NADPH + H+, proton + Methylglyoxal => NADP+ + Hydroxyacetone in the chloroplast. aldose reductase (methylglyoxal), encoded by ATShahdara_4G26820. Imported from aragem model, gpr from Uniprot
- NADPH + H+, proton + Methylglyoxal => NADP+ + Hydroxyacetone in the chloroplast. aldose reductase (methylglyoxal), encoded by ATShahdara_5G13670. Imported from aragem model, gpr from Uniprot